Organism: Hafnia alvei ATCC 51873
Category: Metabolite Pathway / Metabolic
Propagated by homology from SMP0001769

Description
Phospholipids are membrane components in E. coli. The major phospholipids of E. coli are phosphatidylethanolamine, phosphatidylglycerol, and cardiolipin. All phospholipids contain sn-glycerol-3-phosphate esterified with fatty acids at the sn-1 and sn-2 positions. The reaction starts from a glycerone phosphate (dihydroxyacetone phosphate) produced in glycolysis. The glycerone phosphate is transformed into an sn-glycerol 3-phosphate (glycerol 3 phosphate) by NADPH-driven glycerol-3-phosphate dehydrogenase. sn-Glycerol 3-phosphate is transformed to a 1-acyl-sn-glycerol 3-phosphate (lysophosphatidic acid). This can be achieved by an sn-glycerol-3-phosphate acyltransferase that interacts either with a long-chain acyl-CoA or with an acyl-[acp]. The 1-acyl-sn-glycerol 3-phosphate is transformed into a 1,2-diacyl-sn-glycerol 3-phosphate (phosphatidic acid) through a 1-acylglycerol-3-phosphate O-acyltransferase. This compound is then converted into a CPD-diacylglycerol through a CTP phosphatidate cytididyltransferase. CPD-diacylglycerol can be transformed either into an L-1-phosphatidylserine or an L-1-phosphatidylglycerol-phosphate through a phosphatidylserine synthase or a phosphatidylglycerophosphate synthase, respectively. The L-1-phosphatidylserine transforms into L-1-phosphatidylethanolamine through a phosphatidylserine decarboxylase. On the other hand, L-1-phosphatidylglycerol-phosphate gets transformed into an L-1-phosphatidyl-glycerol through a phosphatidylglycerophosphatase. These 2 products combine to produce a cardiolipin and an ethanolamine. The L-1 phosphatidyl-glycerol can also interact with cardiolipin synthase resulting in a glycerol and a cardiolipin.

Pathway: Phospholipid Biosynthesis CL(10:0/18:0/10:0/18:0) (SMP0560753)